Tyrosine metabolism in Lactobacillus gasseri CECT 5714
Subsystem of Lactobacillus gasseri CECT 5714 (Tjmoutinho/Lactobacillus), a genome-scale metabolic model of Lactobacillus gasseri CECT 5714. It holds 4 reactions and 3 genes.
The model file names no subsystems; reactions are grouped by the subsystem or pathway that their identifiers have in BiGG, VMH, KEGG or MetaCyc, so a group may be only a fragment of its pathway.

1. L-tyrosine carboxy-lyase (tyramine-forming), EC 4.1.1.25, 4.1.1.28
   H+ + L-Tyrosine → CO2 + Tyramine  (cytosol)
   Genes: 1185324_._3_._peg_._36

2. 3,4-Dihydroxy-L-phenylalanine carboxy-lyase, EC 4.1.1.25, 4.1.1.28
   H+ + L-Dopa ⇌ CO2 + Dopamine  (cytosol)
   Genes: 1185324_._3_._peg_._36

3. 4-Hydroxyphenylpyruvate:oxygen oxidoreductase (decarboxylating), EC 1.2.3.13
   O2 + 2 p-hydroxyphenylpyruvate ⇌ 2 CO2 + 2 4-Hydroxyphenylacetate  (cytosol)
   Genes: 1185324_._3_._peg_._1140

4. 3,4-Dihydroxyphenylethyleneglycol:NAD+ oxidoreductase, EC 1.1.1.1
   NAD + 3,4-Dihydroxyphenylethyleneglycol ⇌ NADH + H+ + 3,4-Dihydroxymandelaldehyde  (cytosol)
   Genes: 1185324_._3_._peg_._1817

Genes: 1185324_._3_._peg_._36, 1185324_._3_._peg_._1140, 1185324_._3_._peg_._1817